Nucleotide Salvage Pathway in an organism or community that the file does not name
Subsystem of iCV675 (Cecilio8422/iHol_GSMM), a genome-scale metabolic model of an organism or community that the file does not name. It holds 73 reactions and 33 genes.

1. ribonucleoside-diphosphate reductase (ADP) (RNDR1), EC 1.17.4.1
   ADP + Reduced thioredoxin -> dADP + H2O + Oxidized thioredoxin  (boundary)
   Genes: RBRH_03219 and RBRH_03217

2. deoxyadenylate kinase (DADK), EC 2.7.4.11
   ATP + dAMP <-> ADP + dADP  (boundary)
   Genes: RBRH_03279

3. nucleoside-diphosphate kinase (ATP:dADP) (NDPK8), EC 2.7.4.6
   ATP + dADP <-> ADP + dATP  (boundary)
   Genes: RBRH_03279 or RBRH_03736

4. dATP amine hydrolysis (spontaneous) (DATPHs)
   dATP + H2O + H+ -> dITP + Ammonium  (boundary)
   Genes: none (spontaneous)

5. Nucleoside triphosphate pyrophosphorylase (ditp) (NTPP10), EC 3.6.1.19
   dITP + H2O -> dIMP + H+ + Diphosphate  (boundary)
   Genes: RBRH_01014

6. 5'-nucleotidase (dIMP) (NTD12), EC 3.1.3.5
   dIMP + H2O -> Deoxyinosine + Phosphate  (boundary)
   Genes: RBRH_03744

7. Nucleoside triphosphate pyrophosphorylase (datp) (NTPP5), EC 3.6.1.19, 3.6.1.9
   dATP + H2O -> dAMP + H+ + Diphosphate  (boundary)
   Genes: RBRH_02094

8. 5'-nucleotidase (dAMP) (NTD6), EC 3.1.3.5
   dAMP + H2O -> Deoxyadenosine + Phosphate  (boundary)
   Genes: RBRH_03744

9. ribonucleoside-diphosphate reductase (GDP) (RNDR2), EC 1.17.4.1
   GDP + Reduced thioredoxin -> dGDP + H2O + Oxidized thioredoxin  (boundary)
   Genes: RBRH_03219 and RBRH_03217

10. nucleoside-diphosphate kinase (ATP:dGDP) (NDPK5), EC 2.7.4.6
   ATP + dGDP <-> ADP + dGTP  (boundary)
   Genes: RBRH_03279 or RBRH_03736

11. Nucleoside triphosphate tripolyhydrolase (NTPTP1), EC 3.1.5.1
   dGTP + H2O -> Deoxyguanosine + Inorganic triphosphate  (boundary)
   Genes: RBRH_02323

12. deoxyguanylate kinase (dGMP:ATP) (DGK1), EC 2.7.4.8
   ATP + dGMP <-> ADP + dGDP  (boundary)
   Genes: RBRH_01010

13. ribonucleoside-diphosphate reductase (UDP) (RNDR4), EC 1.17.4.1
   Reduced thioredoxin + UDP -> dUDP + H2O + Oxidized thioredoxin  (boundary)
   Genes: RBRH_03219 and RBRH_03217

14. nucleoside-diphosphate kinase (ATP:dUDP) (NDPK6), EC 2.7.4.6
   ATP + dUDP <-> ADP + dUTP  (boundary)
   Genes: RBRH_03736 or RBRH_03279

15. dUTP diphosphatase (DUTPDP), EC 3.6.1.23
   dUTP + H2O -> dUMP + H+ + Diphosphate  (boundary)
   Genes: RBRH_00940

16. thymidylate synthase (TMDS), EC 2.1.1.45
   dUMP + 5,10-Methylenetetrahydrofolate -> 7,8-Dihydrofolate + dTMP  (boundary)
   Genes: RBRH_01755

17. dTMP kinase (DTMPK), EC 2.7.4.9
   ATP + dTMP <-> ADP + dTDP  (boundary)
   Genes: RBRH_01583

18. nucleoside-diphosphate kinase (ATP:dTDP) (NDPK4), EC 2.7.4.6
   ATP + dTDP <-> ADP + dTTP  (boundary)
   Genes: RBRH_03279 or RBRH_03736

19. 5'-nucleotidase (dTMP) (NTD5), EC 3.1.3.5
   dTMP + H2O -> Phosphate + Thymidine  (boundary)
   Genes: RBRH_03744

20. 5'-nucleotidase (dUMP) (NTD1), EC 3.1.3.5
   dUMP + H2O -> Deoxyuridine + Phosphate  (boundary)
   Genes: RBRH_03744

21. dihydrouracil dehydrogenase (NAD) (DURADx), EC 1.3.1.1
   5,6-dihydrouracil + NAD+ <-> H+ + NADH + Uracil  (boundary)
   Genes: RBRH_00601 and RBRH_00602

22. uracil phosphoribosyltransferase (UPPRT), EC 2.4.2.9
   5-Phospho-alpha-D-ribose 1-diphosphate + Uracil -> Diphosphate + UMP  (boundary)
   Genes: RBRH_02490 or RBRH_01479

23. UMP kinase (UMPK), EC 2.7.4.14
   ATP + UMP <-> ADP + UDP  (boundary)
   Genes: RBRH_01716 or RBRH_03573

24. 5'-nucleotidase (UMP) (NTD2), EC 3.1.3.5
   H2O + UMP -> Phosphate + Uridine  (boundary)
   Genes: RBRH_03744

25. 5,6-Dihydrouracil amidohydrolase (DHUAH), EC 3.5.2.2
   5,6-dihydrouracil + H2O <-> 3udpp + H+  (boundary)
   Genes: RBRH_00600

26. N-Carbamoyl-beta-alanine amidohydrolase (CBMBAAH), EC 3.5.1.6
   3udpp + H2O + 2 H+ -> beta-Alanine + CO2 + Ammonium  (boundary)
   Genes: RBRH_00603

27. guanine phosphoribosyltransferase (GUAPRT), EC 2.4.2.8
   Guanine + 5-Phospho-alpha-D-ribose 1-diphosphate -> GMP + Diphosphate  (boundary)
   Genes: RBRH_03224 or RBRH_03720

28. guanylate kinase (GMP:ATP) (GK1), EC 2.7.4.8
   ATP + GMP <-> ADP + GDP  (boundary)
   Genes: RBRH_01010

29. 5'-nucleotidase (GMP) (NTD9), EC 3.1.3.5
   GMP + H2O -> Guanosine + Phosphate  (boundary)
   Genes: RBRH_03744

30. hypoxanthine phosphoribosyltransferase (Hypoxanthine) (HXPRT), EC 2.4.2.8
   Hypoxanthine + 5-Phospho-alpha-D-ribose 1-diphosphate -> IMP + Diphosphate  (boundary)
   Genes: RBRH_03224

31. 5'-nucleotidase (IMP) (NTD11), EC 3.1.3.5
   H2O + IMP -> Inosine + Phosphate  (boundary)
   Genes: RBRH_03744

32. cytidylate kinase (CMP) (CYTK1), EC 2.7.4.14
   ATP + CMP <-> ADP + CDP  (boundary)
   Genes: RBRH_01716

33. ribonucleoside-diphosphate reductase (CDP) (RNDR3), EC 1.17.4.1
   CDP + Reduced thioredoxin -> dCDP + H2O + Oxidized thioredoxin  (boundary)
   Genes: RBRH_03219 and RBRH_03217

34. cytidylate kinase (dCMP) (CYTK2), EC 2.7.4.14
   ATP + dCMP <-> ADP + dCDP  (boundary)
   Genes: RBRH_01716

35. nucleoside-diphosphate kinase (ATP:dCDP) (NDPK7), EC 2.7.4.6
   ATP + dCDP <-> ADP + dCTP  (boundary)
   Genes: RBRH_03279 or RBRH_03736

36. dCTP deaminase (DCTPD), EC 3.5.4.13
   dCTP + H2O + H+ -> dUTP + Ammonium  (boundary)
   Genes: RBRH_03123

37. nucleoside-diphosphate kinase (ATP:CDP) (NDPK3), EC 2.7.4.6
   ATP + CDP <-> ADP + CTP  (boundary)
   Genes: RBRH_03736 or RBRH_03279

38. nucleoside-triphosphatase (CTP) (NTP5), EC 3.6.1.15
   CTP + H2O -> CDP + H+ + Phosphate  (boundary)
   Genes: RBRH_01746

39. ribonucleoside-diphosphate reductase (CDP) (glutaredoxin) (RNDR3b)
   CDP + glutaredoxin (reduced) -> dCDP + glutaredoxin (oxidized) + H2O  (boundary)
   Genes: RBRH_02193 and RBRH_03219 and RBRH_03217

40. adenylate kinase (ADK1), EC 2.7.4.3
   AMP + ATP <-> 2 ADP  (boundary)
   Genes: RBRH_03279

41. nucleoside-diphosphate kinase (ATP:GDP) (NDPK1), EC 2.7.4.6
   ATP + GDP <-> ADP + GTP  (boundary)
   Genes: RBRH_03279 or RBRH_03736

42. nucleoside-diphosphate kinase (ATP:UDP) (NDPK2), EC 2.7.4.6
   ATP + UDP <-> ADP + UTP  (boundary)
   Genes: RBRH_03279 or RBRH_03736

43. nicotinate-nucleotide adenylyltransferase (NNATr), EC 2.7.7.18
   ATP + H+ + Nicotinate D-ribonucleotide <-> Deamino-NAD+ + Diphosphate  (boundary)
   Genes: RBRH_02485

44. 5'-nucleotidase (dCMP) (NTD3), EC 3.1.3.5
   dCMP + H2O -> Deoxycytidine + Phosphate  (boundary)
   Genes: RBRH_03744

45. 5'-nucleotidase (CMP) (NTD4), EC 3.1.3.5
   CMP + H2O -> Cytidine + Phosphate  (boundary)
   Genes: RBRH_03744

46. 5'-nucleotidase (AMP) (NTD7), EC 3.1.3.5
   AMP + H2O -> Adenosine + Phosphate  (boundary)
   Genes: RBRH_03744

47. adenosine kinase (ADNK1), EC 2.7.1.20
   Adenosine + ATP -> ADP + AMP + H+  (boundary)
   Genes: RBRH_03279

48. 5'-nucleotidase (dGMP) (NTD8), EC 3.1.3.5
   dGMP + H2O -> Deoxyguanosine + Phosphate  (boundary)
   Genes: RBRH_03744

49. Nucleoside triphosphate tripolyhydrolase (NTPTP2), EC 3.1.5.1
   GTP + H2O -> Guanosine + Inorganic triphosphate  (boundary)
   Genes: RBRH_02323

50. CMP nucleosidase (CMPN), EC 3.2.2.10
   CMP + H2O -> Cytosine + alpha-D-Ribose 5-phosphate  (boundary)

51. Cytosine deaminase (CSND), EC 3.5.4.1
   Cytosine + H2O + H+ -> Ammonium + Uracil  (boundary)
   Genes: RBRH_03808

52. AMP nucleosidase (AMPN), EC 3.2.2.4
   AMP + H2O -> Adenine + alpha-D-Ribose 5-phosphate  (boundary)
   Genes: RBRH_01052

53. adenine phosphoribosyltransferase (ADPT), EC 2.4.2.7
   Adenine + 5-Phospho-alpha-D-ribose 1-diphosphate -> AMP + Diphosphate  (boundary)
   Genes: RBRH_02129

54. guanine deaminase (GUAD), EC 3.5.4.3
   Guanine + H2O + H+ -> Ammonium + Xanthine  (boundary)
   Genes: RBRH_00081

55. ADPribose diphosphatase (ADPRDP), EC 3.6.1.13
   ADPribose + H2O -> AMP + 2 H+ + alpha-D-Ribose 5-phosphate  (boundary)
   Genes: RBRH_02540

56. nucleoside-triphosphatase (ATP) (NTP1), EC 3.6.1.15
   ATP + H2O -> ADP + H+ + Phosphate  (boundary)
   Genes: RBRH_01746

57. nucleoside-triphosphatase (GTP) (NTP3), EC 3.6.1.15
   GTP + H2O -> GDP + H+ + Phosphate  (boundary)
   Genes: RBRH_01746

58. Ap5A hydrolase (AP5AH), EC 3.6.1.61
   P1,P5-Bis(5'-adenosyl) pentaphosphate + H2O -> ADP + ATP + 2 H+  (boundary)
   Genes: RBRH_01474

59. Gp4G hydrolase (GP4GH)
   P1,P4-Bis(5'-guanosyl) tetraphosphate + H2O -> 2 GDP + 2 H+  (boundary)
   Genes: RBRH_01474

60. carbamate deaminase (CBMD), EC 3.5.1.110, 4.2.1.104
   Carbamate + 2 H+ -> CO2 + Ammonium  (boundary)
   Genes: none (spontaneous)

61. adentylate kinase (GTP) (ADK3), EC 2.7.4.10, 2.7.4.4
   AMP + GTP <-> ADP + GDP  (boundary)
   Genes: RBRH_03279

62. Ap4A synthetase (AP4AS), EC 2.7.7
   2 ATP + H+ -> P1,P4-Bis(5'-adenosyl) tetraphosphate + Diphosphate  (boundary)
   Genes: RBRH_03834

63. Ap4A hydrolase (AP4AH), EC 3.6.1.41
   P1,P4-Bis(5'-adenosyl) tetraphosphate + H2O -> 2 ADP + 2 H+  (boundary)
   Genes: RBRH_01474

64. ATP amine hydrolysis (spontaneous) (ATPHs), EC 3.5.4.17, 3.5.4.18
   ATP + H2O + H+ -> ITP + Ammonium  (boundary)
   Genes: none (spontaneous)

65. nucleoside-triphosphatase (ITP) (NTP10), EC 3.6.1.15
   H2O + ITP -> H+ + IDP + Phosphate  (boundary)
   Genes: RBRH_01746

66. adentylate kinase (ITP) (ADK4)
   AMP + ITP <-> ADP + IDP  (boundary)
   Genes: RBRH_03279

67. Nucleoside triphosphate pyrophosphorylase (itp) (NTPP9), EC 3.6.1.19
   H2O + ITP -> H+ + IMP + Diphosphate  (boundary)
   Genes: RBRH_01014

68. GTP amine hydrolysis (spontaneous) (GTPHs)
   GTP + H2O + H+ -> Ammonium + XTP  (boundary)
   Genes: none (spontaneous)

69. Nucleoside triphosphate pyrophosphorylase (xtp) (NTPP11), EC 3.6.1.19
   H2O + XTP -> H+ + Diphosphate + Xanthosine 5'-phosphate  (boundary)
   Genes: RBRH_01014

70. 5'-nucleotidase (XMP) (NTD10), EC 3.1.3.5
   H2O + Xanthosine 5'-phosphate -> Phosphate + Xanthosine  (boundary)
   Genes: RBRH_03744

71. ribonucleoside-diphosphate reductase (ADP) (glutaredoxin) (RNDR1b)
   ADP + glutaredoxin (reduced) -> dADP + glutaredoxin (oxidized) + H2O  (boundary)
   Genes: RBRH_02193 and RBRH_03219 and RBRH_03217

72. ribonucleoside-diphosphate reductase (GDP) (glutaredoxin) (RNDR2b)
   GDP + glutaredoxin (reduced) -> dGDP + glutaredoxin (oxidized) + H2O  (boundary)
   Genes: RBRH_02193 and RBRH_03219 and RBRH_03217

73. ribonucleoside-diphosphate reductase (UDP) (glutaredoxin) (RNDR4b)
   glutaredoxin (reduced) + UDP -> dUDP + glutaredoxin (oxidized) + H2O  (boundary)
   Genes: RBRH_02193 and RBRH_03219 and RBRH_03217